One subsystem of AGORA2 Escherichia coli E110019, a genome-scale metabolic model of Escherichia coli E110019, version 2.01: 5 reactions and 9 genes.

reaction | equation | compartment | EC | gene rule | PMID
Propanoate:CoA ligase (AMP-forming) irreversible | ATP + proton + Propionate => Propinol adenylate + Diphosphate | cytosol | - | ECE110019_RS05175 or WP_000078239.1 | -
Propinol Adenylate:Coa Ligase (AMP-Forming) Ec:6.2.1.17 Ec:6.2.1.1 | Propinol adenylate + Coenzyme A <=> AMP + proton + Propanoyl-CoA | cytosol | 6.2.1.17 | ECE110019_RS05175 or WP_000078239.1 | -
ATP:(R)-Glycerate 3-Phosphotransferase Ec:2.7.1.31 | ATP + D-glycerate => 3-Phospho-D-glycerate + ADP + proton | cytosol | 2.7.1.31 | (WP_001299453.1 or WP_001299416.1 or ECE110019_RS04330) or (ECE110019_RS23415 or WP_000789759.1 or ECE110019_RS18095) | -
Isocitrate:NADP+ Oxidoreductase (Decarboxylating) Ec:1.1.1.42 | Isocitrate + Nicotinamide adenine dinucleotide phosphate <=> oxalatosuccinate(3-) + proton + Nicotinamide adenine dinucleotide phosphate - reduced | cytosol | 1.1.1.42 | ECE110019_RS26295 | -
Oxalosuccinate:NADP+ Oxidoreductase (Decarboxylating) Ec:1.1.1.42 | oxalatosuccinate(3-) + proton => 2-Oxoglutarate + Carbon dioxide | cytosol | 1.1.1.42 | ECE110019_RS26295 | -

Genes: ECE110019_RS26295, ECE110019_RS05175, WP_000078239.1, WP_001299453.1, WP_001299416.1, ECE110019_RS04330, ECE110019_RS23415, WP_000789759.1, ECE110019_RS18095

Subsystem: Unassigned